# Propanoate metabolism - Enterococcus faecalis ATCC 29212
KEGG pathway efq00640
Organism: Enterococcus faecalis ATCC 29212 (Prokaryotes > Bacteria > Bacilli > Enterococcus)
Projected from a reference pathway through KEGG orthologs, so not all of it need apply to this organism.
Class: Metabolism > Carbohydrate metabolism

[Reactions]
Propanoyl phosphate <=> Propanoyl-CoA. Propanoyl-CoA + Orthophosphate <=> Propanoyl phosphate + CoA (R00921, EC 2.3.1.8). Catalysed by phosphate acetyltransferase: pta (DR75_3); putative phosphotransacetylase: DR75_624.
2-Oxobutanoate <=> Propanoyl-CoA. 2-Oxobutanoate + CoA <=> Propanoyl-CoA + Formate (R06987, EC 2.3.1.54). Catalysed by formate C-acetyltransferase: pflB (DR75_616).
Thiamin diphosphate + 2-Oxobutanoate => 2-(alpha-Hydroxypropyl)thiamine diphosphate. 2-Oxobutanoate + Thiamin diphosphate <=> 2-(alpha-Hydroxypropyl)thiamine diphosphate + CO2 (R10996, EC 1.2.4.4). Catalysed by 2-oxoisovalerate dehydrogenase E1 component subunit alpha: bfmBAA (DR75_659); 2-oxoisovalerate dehydrogenase E1 component subunit beta: bfmBAB (DR75_658).
2-(alpha-Hydroxypropyl)thiamine diphosphate + Enzyme N6-(lipoyl)lysine <=> Enzyme N6-(S-propyldihydrolipoyl)lysine + Thiamin diphosphate (R10997, EC 1.2.4.4). Catalysed by 2-oxoisovalerate dehydrogenase E1 component subunit alpha: bfmBAA; 2-oxoisovalerate dehydrogenase E1 component subunit beta: bfmBAB.
Enzyme N6-(S-propyldihydrolipoyl)lysine => Enzyme N6-(dihydrolipoyl)lysine + Propanoyl-CoA. Propanoyl-CoA + Enzyme N6-(dihydrolipoyl)lysine <=> CoA + Enzyme N6-(S-propyldihydrolipoyl)lysine (R10998, EC 2.3.1.168). Catalysed by 2-oxoisovalerate dehydrogenase E2 component (dihydrolipoyl transacylase): DR75_657.
Enzyme N6-(dihydrolipoyl)lysine => Enzyme N6-(lipoyl)lysine. Enzyme N6-(dihydrolipoyl)lysine + NAD+ <=> Enzyme N6-(lipoyl)lysine + NADH + H+ (R07618, EC 1.8.1.4). Catalysed by dihydrolipoyl dehydrogenase: lpdA (DR75_430), lpdA (DR75_660).
Propanoate <=> Propanoyl phosphate. ATP + Propanoate <=> ADP + Propanoyl phosphate (R01353, EC 2.7.2.1). Catalysed by acetate kinase: ackA (DR75_942).
Propenoyl-CoA => Propanoyl-CoA. Propanoyl-CoA + NADP+ <=> Propenoyl-CoA + NADPH + H+ (R00919, EC 1.3.1.-). Catalysed by acrylyl-CoA reductase (NADPH): DR75_1355.
Acetyl-CoA => Malonyl-CoA. ATP + Acetyl-CoA + HCO3- <=> ADP + Orthophosphate + Malonyl-CoA (R00742, EC 6.4.1.2). Catalysed by acetyl-CoA carboxylase, biotin carboxylase subunit: accC (DR75_1571); acetyl-CoA carboxylase carboxyl transferase subunit alpha: accA (DR75_1569); acetyl-CoA carboxylase carboxyl transferase subunit beta: accD (DR75_1570); acetyl-CoA carboxylase biotin carboxyl carrier protein: accB (DR75_1573).
2-Hydroxybutanoic acid <=> 2-Oxobutanoate. 2-Hydroxybutanoic acid + NAD+ <=> 2-Oxobutanoate + NADH + H+ (R01000, EC 1.1.1.27). Catalysed by L-lactate dehydrogenase: DR75_2277, DR75_2589.
Glycerone phosphate => Methylglyoxal. Glycerone phosphate <=> Methylglyoxal + Orthophosphate (R01016, EC 4.2.3.3). Catalysed by methylglyoxal synthase: mgsA (DR75_2876).
Hydroxyacetone => Propane-1,2-diol. Propane-1,2-diol + NAD+ <=> Hydroxyacetone + NADH + H+ (R10717, EC 1.1.1.6). Catalysed by glycerol dehydrogenase: DR75_432.
(S)-Lactaldehyde <=> Methylglyoxal. (S)-Lactaldehyde + NADP+ <=> Methylglyoxal + NADPH + H+ (R02260, EC 1.1.1.283). Catalysed by methylglyoxal/glyoxal reductase: DR75_209, DR75_2579.
(S)-Lactaldehyde <=> Methylglyoxal. (S)-Lactaldehyde + NAD+ <=> Methylglyoxal + NADH + H+ (R10715, EC 1.1.1.6). Catalysed by glycerol dehydrogenase: DR75_432.
